Transport in an organism or community that the file does not name
Subsystem of 1496.5035.PATRIC.KEGGprot.bhi (csbl/cdifficile_diet_interactions), a genome-scale metabolic model of an organism or community that the file does not name. It holds 39 reactions.
The model file names no subsystems; reactions are grouped by the subsystem or pathway that their identifiers have in BiGG, VMH, KEGG or MetaCyc, so a group may be only a fragment of its pathway.

- Mg [extracellular] <=> Mg [cytosol]. magnesium transport in/out via permease (no H+) (EC 1.A.35.-.-), no gene assigned.
- 2 Cl- [extracellular] + H+ [extracellular] <=> H+ [cytosol] + 2 Cl- [cytosol]. Chloride/Proton Antiport, no gene assigned.
- Sucrose [extracellular] <=> Sucrose [cytosol]. Trans-Rxnbwi-115454.Ce, no gene assigned.
- Riboflavin [extracellular] <=> Riboflavin [cytosol]. Riboflavin permease, no gene assigned.
- 2 L-Histidine [extracellular] + 2 H+ [extracellular] <=> 2 H+ [cytosol] + 2 L-Histidine [cytosol]. Cotransport of L-histidine and H+, no gene assigned.
- BIOT [extracellular] <=> BIOT [cytosol]. TRANS-RXN0-240.cp, no gene assigned.
- Glucose-1-phosphate [extracellular] + 2 Phosphate [extracellular] <=> 2 Phosphate [cytosol] + Glucose-1-phosphate [cytosol]. Glucose-1-phosphate transport via phosphate antiport, no gene assigned.
- H+ [extracellular] + Glucose-1-phosphate [extracellular] <=> H+ [cytosol] + Glucose-1-phosphate [cytosol]. D-Glucose 1-phosphate transport via proton symport, no gene assigned.
- 2 L-Phenylalanine [extracellular] + 2 H+ [extracellular] <=> 2 L-Phenylalanine [cytosol] + 2 H+ [cytosol]. Cotransport of L-phenylalanine and H+, no gene assigned.
- L-Glutamate [extracellular] + L-Proline [extracellular] <=> L-Glutamate [cytosol] + L-Proline [cytosol]. -, no gene assigned.
- PAN [extracellular] <=> PAN [cytosol]. Pantothenate transport via diffusion (extracellular to periplasm), no gene assigned.
- L-Tryptophan [extracellular] <=> L-Tryptophan [cytosol]. tryptophan uptake, no gene assigned.
- Trithionate [extracellular] + Menaquinol 8 [extracellular] <=> Menaquinone 8 [cytosol] + Sulfite [cytosol] + H2S2O3 [cytosol]. Trithionate Reductase, no gene assigned.
- 3 H+ [extracellular] + 2 Na+ [extracellular] <=> 3 H+ [cytosol] + 2 Na+ [cytosol]. sodium proton antiporter (H:NA is 1.5) (periplasm), no gene assigned.
- Folate [extracellular] <=> Folate [cytosol]. Folate Transport (Plasma Membrane), no gene assigned.
- Mn2+ [extracellular] <=> Mn2+ [cytosol]. manganese transport in via permease (no H+), no gene assigned.
- L-Tyrosine [extracellular] <=> L-Tyrosine [cytosol]. L-tyrosine transport via diffusion (extracellular to periplasm), no gene assigned.
- 2 L-Methionine [extracellular] + 2 H+ [extracellular] <=> 2 L-Methionine [cytosol] + 2 H+ [cytosol]. Cotransport of L-methionine and H+, no gene assigned.
- L-Lysine [extracellular] <=> L-Lysine [cytosol]. L-lysine transport via diffusion (extracellular to periplasm), no gene assigned.
- Nicotinamide [extracellular] <=> Nicotinamide [cytosol]. Nicotinamide Transport, no gene assigned.
- 2 H+ [extracellular] + 2 L-Leucine [extracellular] <=> 2 H+ [cytosol] + 2 L-Leucine [cytosol]. Cotransport of L-leucine and H+, no gene assigned.
- L-Arginine [extracellular] <=> L-Arginine [cytosol]. L-arginine transport via diffusion (extracellular to periplasm), no gene assigned.
- L-Arginine [extracellular] + L-Glutamine [extracellular] <=> L-Arginine [cytosol] + L-Glutamine [cytosol]. sodium independent glutamine/arginine exchange, no gene assigned.
- L-Valine [extracellular] <=> L-Valine [cytosol]. Trans-Rxnbwi-115362.Ce.Maizeexp.Val_Val, no gene assigned.
- Cytosine [extracellular] <=> Cytosine [cytosol]. cytosine transport via diffusion (extracellular to periplasm), no gene assigned.
- H2O [cytosol] + ATP [cytosol] + Pyridoxol [extracellular] => ADP [cytosol] + Phosphate [cytosol] + H+ [cytosol] + Pyridoxol [cytosol]. Pyridoxine active transporter, no gene assigned.
- H+ [extracellular] + Nitrite [extracellular] + 3 Menaquinol 8 [extracellular] => 2 H2O [cytosol] + NH3 [cytosol] + 3 Menaquinone 8 [cytosol]. nitrite Reductase (Menaquinole-8, periplasm), no gene assigned.
- L-Isoleucine [extracellular] <=> L-Isoleucine [cytosol]. L-isoleucine transport via diffusion (extracellular to periplasm), no gene assigned.
- Co2+ [extracellular] <=> Co2+ [cytosol]. cobalt (Co+2) transport via diffusion (extracellular to periplasm), no gene assigned.
- HYXN [extracellular] <=> HYXN [cytosol]. Hypoxanthine transport via diffusion (extracellular to periplasm), no gene assigned.
- 4 H+ [extracellular] <=> 4 H+ [cytosol]. RXN0-5267.cp, no gene assigned.
- Ca2+ [extracellular] <=> Ca2+ [cytosol]. calcium (Ca+2) transport via diffusion (extracellular to periplasm), no gene assigned.
- L-Aspartate [extracellular] + 2 H+ [extracellular] <=> L-Aspartate [cytosol] + 2 H+ [cytosol]. Aspartate transport via proton symport (2 H) (periplasm), no gene assigned.
- H+ [extracellular] + L-Threonine [extracellular] <=> H+ [cytosol] + L-Threonine [cytosol]. Trans-Rxnbwi-115637.Ce.Maizeexp.Thr_Thr, no gene assigned.
- 2 L-Serine [extracellular] + 2 H+ [extracellular] <=> 2 L-Serine [cytosol] + 2 H+ [cytosol]. Cotransport of L-serine and H+, no gene assigned.
- 2 H+ [extracellular] + 2 L-Cysteine [extracellular] <=> 2 H+ [cytosol] + 2 L-Cysteine [cytosol]. Cotransport of L-cysteine and H+, no gene assigned.
- H+ [extracellular] + L-Asparagine [extracellular] <=> H+ [cytosol] + L-Asparagine [cytosol]. Trans-Rxnbwi-115637.Ce.Maizeexp.Asn_Asn, no gene assigned.
- 2 Glycine [extracellular] + 2 H+ [extracellular] <=> 2 Glycine [cytosol] + 2 H+ [cytosol]. Cotransport of L-glycine and H+, no gene assigned.
- 2 L-Alanine [extracellular] + 2 H+ [extracellular] <=> 2 L-Alanine [cytosol] + 2 H+ [cytosol]. Cotransport of L-alanine and H+, no gene assigned.